1512.0 (lanl/friendlyNets): genome-scale metabolic model of [Clostridium] symbiosum
File 1512.0.xml in the GitHub repository lanl/friendlyNets.

The model has 1118 reactions, 1057 metabolites and 1023 genes. Metabolites by compartment: cytosol 946, extracellular space 111.
The model file names no subsystems; reactions are grouped by the subsystem or pathway that their identifiers have in BiGG, VMH, KEGG or MetaCyc, so a group may be only a fragment of its pathway.

Subsystems (reactions, genes):
- Reactions with no subsystem: 219, 250
- Transport: 129, 240
- Exchange and demand reactions: 114, 0
- Purine metabolism: 64, 54
- Pyrimidine metabolism: 53, 43
- Porphyrin and chlorophyll metabolism: 35, 23
- Fatty acid biosynthesis: 24, 15
- Arginine and proline metabolism: 21, 33
- Phenylalanine, tyrosine and tryptophan biosynthesis: 21, 19
- Glycine, serine and threonine metabolism: 19, 40
- Cysteine and methionine metabolism: 17, 22
- Nicotinate and nicotinamide metabolism: 17, 14
- Alanine, aspartate and glutamate metabolism: 15, 32
- Lysine biosynthesis: 15, 18
- Amino sugar and nucleotide sugar metabolism: 14, 14
- Pentose phosphate pathway: 14, 30
- Fatty acid elongation: 13, 8
- Glycolysis / Gluconeogenesis: 12, 22
- Terpenoid backbone biosynthesis: 12, 9
- Ubiquinone and other terpenoid-quinone biosynthesis: 12, 8
- Pantothenate and CoA biosynthesis: 11, 8
- Fatty Acid Degradation: 11, 13
- Galactose metabolism: 11, 19
- Valine, leucine and isoleucine biosynthesis: 10, 12
- Riboflavin metabolism: 9, 5
- One carbon pool by folate: 9, 9
- Vitamin B6 metabolism: 9, 7
- Thiamine metabolism: 8, 6
- Valine, leucine and isoleucine degradation: 8, 12
- Lipopolysaccharide biosynthesis: 8, 11
- Peptidoglycan biosynthesis: 7, 7
- Fructose and mannose metabolism: 7, 10
- Pentose and glucuronate interconversions: 7, 15
- Histidine metabolism: 7, 16
- Propanoate metabolism: 7, 16
- Pyruvate metabolism: 7, 12
- Streptomycin biosynthesis: 6, 10
- Glycerophospholipid metabolism: 6, 7
- Starch and sucrose metabolism: 6, 5
- molybdenum cofactor biosynthesis: 6, 6
- biotin biosynthesis I: 6, 4
- Glyoxylate and dicarboxylate metabolism: 5, 10
- Methane metabolism: 5, 9
- Phenylalanine metabolism: 5, 20
- Folate biosynthesis: 5, 5
- Butanoate metabolism: 5, 6
- Glycerolipid metabolism: 4, 9
- Citrate cycle (TCA cycle): 4, 5
- Biotin metabolism: 4, 3
- Carbon fixation in photosynthetic organisms: 3, 11
- D-Alanine metabolism: 3, 4
- Nitrogen metabolism: 3, 2
- D-Glutamine and D-glutamate metabolism: 3, 3
- ubiquinol-8 biosynthesis (eukaryotic): 3, 0
- glycine biosynthesis II: 3, 0
- Taurine and hypotaurine metabolism: 2, 2
- Inositol phosphate metabolism: 2, 3
- Phosphonate and phosphinate metabolism: 2, 2
- Glutathione metabolism: 2, 10
- adenosylcobalamin biosynthesis II (aerobic): 2, 1
- long-chain fatty acid activation: 2, 1
- Tryptophan metabolism: 2, 3
- superpathway of chorismate metabolism: 2, 0
- Biosynthesis of siderophore group nonribosomal peptides: 1, 1
- Benzoate degradation: 1, 2
- S-adenosyl-L-methionine cycle I: 1, 1
- (aminomethyl)phosphonate degradation: 1, 1
- Cyanoamino acid metabolism: 1, 6
- L-lysine biosynthesis I: 1, 1
- citrate lyase activation: 1, 1
- catechol degradation to beta-ketoadipate: 1, 1
- Aminobenzoate degradation: 1, 3
- L-idonate degradation: 1, 1
- superoxide radicals degradation: 1, 1
- rubber biosynthesis: 1, 2
- glycerol degradation V: 1, 5
- heterolactic fermentation: 1, 2
- ATP biosynthesis: 1, 7
- Tyrosine metabolism: 1, 2
- superpathway of methylglyoxal degradation: 1, 1
- ophiobolin F biosynthesis: 1, 1
- Sulfur metabolism: 1, 4
- phenylmercury acetate degradation: 1, 1
- aerobic respiration I (cytochrome c): 1, 1
- Selenocompound metabolism: 1, 1
- Carbon fixation pathways in prokaryotes: 1, 1
- Styrene degradation: 1, 3
- 9-decynoate biosynthesis: 1, 4
- sedoheptulose bisphosphate bypass: 1, 4
- pentose phosphate pathway (oxidative branch) I: 1, 1
- thiamine diphosphate biosynthesis I (E. coli): 1, 1
- cytidylyl molybdenum cofactor biosynthesis: 1, 2
- prenylated FMNH2 biosynthesis: 1, 1
- biotin biosynthesis II: 1, 1
- pyruvate fermentation to acetate and lactate I: 1, 1
- methylerythritol phosphate pathway I: 1, 1
- glycogen degradation I: 1, 1
- Lysine degradation: 1, 0
- L-lysine degradation VII: 1, 0
- poly(ribitol phosphate) wall teichoic acid biosynthesis I (B. subtilis): 1, 0
- enterobacterial common antigen biosynthesis: 1, 0
- trehalose biosynthesis I: 1, 0
- pyridoxal 5'-phosphate biosynthesis II: 1, 0
- mixed acid fermentation: 1, 0

Biomass reaction biomass: 0.00719528 Siroheme + 0.0251172 Phosphatidylglycerol dioctadecanoyl + 0.00309563 Stearoyllipoteichoic acid (n=24), linked, glucose substituted + 0.0251172 phosphatidylethanolamine dioctadecanoyl + 0.0251172 Stearoylcardiolipin (B. subtilis) + 0.00309563 Stearoyllipoteichoic acid (n=24), linked, N-acetyl-D-glucosamine + 0.00309563 tcam + 0.00719528 Ca2+ + 0.00309563 Stearoyllipoteichoic acid (n=24), linked, D-alanine substituted + 0.00719528 Cl- + 0.0116907 dGTP + 0.00719528 S-Adenosyl-L-methionine + 0.409331 Glycine + 0.176189 L-Phenylalanine + RNA transcription + Protein biosynthesis + 0.161028 L-Proline + 0.00719528 Calomide + 0.00719528 Mn2+ + 0.00719528 Tetrahydrofolate + 0.00719528 FAD + 0.0544956 L-Tryptophan + 0.0151845 TTP + 0.0424026 GTP + 0.00309563 glycerol teichoic acid (n=45), linked, unsubstituted + 0.11104 L-Tyrosine + 0.186842 L-Threonine + 0.00309563 Stearoyllipoteichoic acid (n=24), linked, unsubstituted + 0.267561 L-Alanine + 0.00719528 Sulfate + 0.0261242 CTP + 0.261005 L-Glutamine + 41.2914 ATP + 0.00719528 NADP + 0.056954 L-Cysteine + 0.00719528 Fe2+ + 0.00719528 BIOT + 0.193398 L-Arginine + 0.00719528 Heme + 0.00719528 Putrescine + 0.34746 L-Leucine + 0.00719528 UDP-N-acetylglucosamine + 0.00719528 CoA + 0.00719528 ACP + 0.00719528 Spermidine + 0.148326 L-Aspartate + 0.00719528 TPP + 0.00309563 glycerol teichoic acid (n=45), linked, D-ala substituted + 0.00719528 Mg + 0.00309563 Bactoprenyl diphosphate + 0.00719528 NAD + DNA replication + 0.261005 L-Glutamate + 0.00309563 Peptidoglycan polymer (n subunits) + 0.0151845 dATP + 0.00719528 FMN + 0.00719528 K+ + 0.216753 L-Serine + 0.00719528 GSH + 0.00719528 Zn2+ + 0.00719528 Menaquinone 8 + 0.307716 L-Valine + 0.148326 L-Asparagine + 41.257 H+ + 0.0819482 L-Histidine + 0.113498 L-Methionine + 0.0116907 dCTP + 0.00719528 Riboflavin + 0.270429 L-Isoleucine + 0.0282247 UTP + 0.00719528 5-Methyltetrahydrofolate + 0.00719528 fe3 + 0.323695 L-Lysine + 0.00719528 10-Formyltetrahydrofolate + 0.00309563 glycerol teichoic acid (n=45), linked, glucose substituted + 0.00719528 Ubiquinone-8 + 0.00719528 Co2+ + 0.00719528 Cu2+ + 0.00719528 Pyridoxal phosphate + 0.00719528 2-Demethylmenaquinone 8 => Biomass + 0.00719528 Cobinamide + 41.2498 Phosphate + 0.00719528 apo-ACP + 0.00719528 Dimethylbenzimidazole + 41.257 ADP + 0.0123825 Peptidoglycan polymer (n-1 subunits) + 45.354 H2O + 0.184897 PPi